Cardiolipin Biosynthesis CL(16:0/18:0/18:2(9Z,11Z)/i-19:0) (SMP0238079)

Organism: Homo sapiens
Category: Metabolic

Description:
Cardiolipin (CL) is an important component of the inner mitochondrial membrane where it constitutes about 20% of the total lipid composition. It is essential for the optimal function of numerous enzymes that are involved in mitochondrial energy metabolism (Wikipedia). Cardiolipin biosynthesis occurs mainly in the mitochondria, but there also exists an alternative synthesis route for CDP-diacylglycerol that takes place in the endoplasmic reticulum. This second route may supplement this pathway. All membrane-localized enzymes are coloured dark green in the image. First, dihydroxyacetone phosphate (or glycerone phosphate) from glycolysis is used by the cytosolic enzyme glycerol-3-phosphate dehydrogenase [NAD(+)] to synthesize sn-glycerol 3-phosphate. Second, the mitochondrial outer membrane enzyme glycerol-3-phosphate acyltransferase esterifies an acyl-group to the sn-1 position of sn-glycerol 3-phosphate to form 1-acyl-sn-glycerol 3-phosphate (lysophosphatidic acid or LPA). Third, the enzyme 1-acyl-sn-glycerol-3-phosphate acyltransferase converts LPA into phosphatidic acid (PA or 1,2-diacyl-sn-glycerol 3-phosphate) by esterifying an acyl-group to the sn-2 position of the glycerol backbone. PA is then transferred to the inner mitochondrial membrane to continue cardiolipin synthesis. Fourth, magnesium-dependent phosphatidate cytidylyltransferase catalyzes the conversion of PA into CDP-diacylglycerol. Fifth, CDP-diacylglycerol--glycerol-3-phosphate 3-phosphatidyltransferase synthesizes phosphatidylglycerophosphate (PGP). Sixth, phosphatidylglycerophosphatase and protein-tyrosine phosphatase dephosphorylates PGP to form phosphatidylglycerol (PG). Last, cardiolipin synthase catalyzes the synthesis of cardiolipin by transferring a phosphatidyl group from a second CDP-diacylglycerol to PG. It requires a divalent metal cation cofactor.

Proteins:
Glycerol-3-phosphate dehydrogenase [NAD(+)], cytoplasmic (GPD1, P21695); 1-Acyl-sn-glycerol-3-phosphate acyltransferase epsilon (AGPAT5, Q9NUQ2); Phosphatidate cytidylyltransferase 2 (CDS2, O95674); CDP-diacylglycerol--glycerol-3-phosphate 3-phosphatidyltransferase, mitochondrial (PGS1, Q32NB8); Phosphatidylglycerophosphatase and protein-tyrosine phosphatase 1 (PTPMT1, Q8WUK0); Cardiolipin synthase (CRLS1, Q9UJA2); Glycerol-3-phosphate acyltransferase

Genes in the diagram:
GPAM

Metabolites:
CDP-DG(16:0/18:0); CDP-DG(18:2(9Z,11Z)/i-19:0); Coenzyme A; Cytidine monophosphate; Cytidine triphosphate; Dihydroxyacetone phosphate; Glycerol 3-phosphate; Hydrogen Ion; LysoPA(16:0/0:0); NAD; NADH; PA(16:0/18:0); PG(16:0/16:0); PGP(16:0/18:0); Phosphate; Pyrophosphate; Stearoyl-CoA; Water

Reactions among these elements:
1. Dihydroxyacetone phosphate + NADH => Glycerol 3-phosphate + NAD; catalyst: Glycerol-3-phosphate dehydrogenase [NAD(+)], cytoplasmic (GPD1)
2. LysoPA(16:0/0:0) + Stearoyl-CoA => PA(16:0/18:0) + Coenzyme A; catalyst: 1-Acyl-sn-glycerol-3-phosphate acyltransferase epsilon (AGPAT5)
3. Cytidine triphosphate + PA(16:0/18:0) => Pyrophosphate + CDP-DG(16:0/18:0); catalyst: Phosphatidate cytidylyltransferase 2 (CDS2)
4. CDP-DG(16:0/18:0) + Glycerol 3-phosphate => PGP(16:0/18:0) + Cytidine monophosphate; catalyst: CDP-diacylglycerol--glycerol-3-phosphate 3-phosphatidyltransferase, mitochondrial (PGS1)

References:
PMID 16678169, PMID 21173190, PMID 22409430, PMID 18238778, PMID 24549054, PMID 7772607, PMID 14702039, PMID 17974005